Lysine biosynthesis - Ehrlichia chaffeensis Arkansas
KEGG pathway ech00300
Organism: Ehrlichia chaffeensis Arkansas (Prokaryotes > Bacteria > Alphaproteobacteria > Ehrlichia)
The steps and any description are KEGG's general ones. This genome's genes are matched to them by orthology.
Class: Metabolism > Amino acid metabolism

Lysine biosynthesis, succinyl-DAP pathway, aspartate => lysine (module M00016, complete in this genome):
1) L-Aspartate => 4-Phospho-L-aspartate. ATP + L-Aspartate <=> ADP + 4-Phospho-L-aspartate (R00480, EC 2.7.2.4). Catalysed by aspartate kinase: ECH_1001.
2) 4-Phospho-L-aspartate => L-Aspartate 4-semialdehyde. L-Aspartate 4-semialdehyde + Orthophosphate + NADP+ <=> 4-Phospho-L-aspartate + NADPH + H+ (R02291, EC 1.2.1.11). Catalysed by aspartate-semialdehyde dehydrogenase: asd (ECH_0016).
3) L-Aspartate 4-semialdehyde => (2S,4S)-4-Hydroxy-2,3,4,5-tetrahydrodipicolinate. L-Aspartate 4-semialdehyde + Pyruvate <=> (2S,4S)-4-Hydroxy-2,3,4,5-tetrahydrodipicolinate + H2O (R10147, EC 4.3.3.7). Catalysed by 4-hydroxy-tetrahydrodipicolinate synthase: dapA (ECH_0828).
4) (2S,4S)-4-Hydroxy-2,3,4,5-tetrahydrodipicolinate => 2,3,4,5-Tetrahydrodipicolinate. 2,3,4,5-Tetrahydrodipicolinate + NAD+ + H2O <=> (2S,4S)-4-Hydroxy-2,3,4,5-tetrahydrodipicolinate + NADH + H+ (R04198, EC 1.17.1.8). Catalysed by 4-hydroxy-tetrahydrodipicolinate reductase: dapB (ECH_0443). Alternatively: 2,3,4,5-Tetrahydrodipicolinate + NADP+ + H2O <=> (2S,4S)-4-Hydroxy-2,3,4,5-tetrahydrodipicolinate + NADPH + H+ (R04199, EC 1.17.1.8). Catalysed by 4-hydroxy-tetrahydrodipicolinate reductase: dapB.
5) 2,3,4,5-Tetrahydrodipicolinate => N-Succinyl-2-L-amino-6-oxoheptanedioate. Succinyl-CoA + 2,3,4,5-Tetrahydrodipicolinate + H2O <=> CoA + N-Succinyl-2-L-amino-6-oxoheptanedioate (R04365, EC 2.3.1.117). Catalysed by 2,3,4,5-tetrahydropyridine-2,6-dicarboxylate N-succinyltransferase: dapD (ECH_0058).
6) N-Succinyl-2-L-amino-6-oxoheptanedioate <=> N-Succinyl-LL-2,6-diaminoheptanedioate. N-Succinyl-LL-2,6-diaminoheptanedioate + 2-Oxoglutarate <=> N-Succinyl-2-L-amino-6-oxoheptanedioate + L-Glutamate (R04475, EC 2.6.1.17). Catalysed by acetylornithine/N-succinyldiaminopimelate aminotransferase: argD (ECH_0886).
7) N-Succinyl-LL-2,6-diaminoheptanedioate => LL-2,6-Diaminoheptanedioate. N-Succinyl-LL-2,6-diaminoheptanedioate + H2O <=> Succinate + LL-2,6-Diaminoheptanedioate (R02734, EC 3.5.1.18). Catalysed by succinyl-diaminopimelate desuccinylase: dapE (ECH_0144).
8) LL-2,6-Diaminoheptanedioate <=> meso-2,6-Diaminoheptanedioate (R02735, EC 5.1.1.7). Catalysed by diaminopimelate epimerase: dapF (ECH_0050).
9) meso-2,6-Diaminoheptanedioate => L-Lysine. meso-2,6-Diaminoheptanedioate <=> L-Lysine + CO2 (R00451, EC 4.1.1.20). Catalysed by diaminopimelate decarboxylase: lysA (ECH_0485).

Modules complete in this genome:
Lysine biosynthesis, succinyl-DAP pathway, aspartate => lysine (M00016)
